One subsystem of Path2Models BMID000000142386, a genome-scale metabolic model of Serratia sp. AS13: 6 reactions and 2 genes.
The model assigns no subsystems; reactions are grouped by the KEGG pathway of their KEGG reaction, so a group may be only a fragment of its pathway. Arrows are two-way because the pipeline did not curate directions.

1. Plasmanylcholine 2-acylhydrolase, EC 3.1.1.4
   1-alkyl-sn-glycero-3-phosphocholine + fatty acid anion <-> 2-acyl-1-alkyl-sn-glycero-3-phosphocholine + H2O  (intracellular)
   Genes: SerAS13_0152
   KEGG R07387

2. Acyl-CoA:1-alkyl-sn-glycero-3-phosphocholine O-acyltransferase, EC 2.3.1.23, 2.3.1.63
   1-alkyl-sn-glycero-3-phosphocholine + acyl-CoA <-> CoA + 2-acyl-1-alkyl-sn-glycero-3-phosphocholine  (intracellular)
   Genes: SerAS13_0152
   KEGG R03438

3. Plasmenylethanolamine 2-acylhydrolase, EC 3.1.1.4
   1-(alk-1-enyl)-sn-glycero-3-phosphoethanolamine + fatty acid anion <-> 1-(alk-1-enyl)-2-acyl-sn-glycero-3-phosphoethanolamine + H2O  (intracellular)
   Genes: SerAS13_0152
   KEGG R07379

4. Plasmenylethanolamine ethanolamine phosphohydrolase, EC 3.1.4.3
   H(+) + phosphoethanolamine + 1-O-(alk-1-enyl)-2-O-acylglycerol <-> 1-(alk-1-enyl)-2-acyl-sn-glycero-3-phosphoethanolamine + H2O  (intracellular)
   Genes: SerAS13_4332
   KEGG R07381

5. Acyl-CoA:1-alkenylglycerophosphoethanolamine O-acyltransferase, EC 2.3.1.121
   CoA + 1-(alk-1-enyl)-2-acyl-sn-glycero-3-phosphoethanolamine <-> acyl-CoA + 1-(alk-1-enyl)-sn-glycero-3-phosphoethanolamine  (intracellular)
   Genes: SerAS13_0152
   KEGG R04413

6. R07384, EC 2.7.8.1
   H(+) + 1-(alk-1-enyl)-2-acyl-sn-glycero-3-phosphoethanolamine + CMP <-> 1-O-(alk-1-enyl)-2-O-acylglycerol + CDP-ethanolamine(1-)  (intracellular)
   Genes: SerAS13_4332
   KEGG R07384

Subsystem: Ether lipid metabolism